Reactions with no subsystem in Ralstonia pseudosolanacearum GMI1000 (part 1 of 3)
Subsystem of Ralstonia_solanacearum_GMI1000_SEED_model (cdanielmachado/carveme_paper), a genome-scale metabolic model of Ralstonia pseudosolanacearum GMI1000. It holds 509 reactions and 499 genes.

1. N-Acyl-L-aspartate amidohydrolase, EC 3.5.1.15
   H2O + N-Acyl-L-aspartate <-> L-Aspartate + Carboxylic acid  (cytosol_0)
   Genes: RS_RS08890

2. aminopeptidase, EC 3.4.13.18
   H2O + gly-asp-L <-> Glycine + L-Aspartate  (cytosol_0)
   Genes: RS_RS07040 or RS_RS12120 or RS_RS10660 or RS_RS06910 or RS_RS06910

3. Gly-Phe aminopeptidase, EC 3.4.11.2
   H2O + Gly-Phe <-> Glycine + L-Phenylalanine  (cytosol_0)
   Genes: RS_RS07040 or RS_RS12120 or RS_RS10660 or RS_RS06910 or RS_RS06910

4. aminopeptidase, EC 3.4.13.18
   H2O + L-alanylglycine <-> Glycine + L-Alanine  (cytosol_0)
   Genes: RS_RS07040 or RS_RS12120 or RS_RS10660 or RS_RS06910 or RS_RS06910

5. Gly-Try aminopeptidase, EC 3.4.11.2
   H2O + Gly-Tyr <-> Glycine + L-Tyrosine  (cytosol_0)
   Genes: RS_RS07040 or RS_RS12120 or RS_RS10660 or RS_RS06910 or RS_RS06910

6. aminopeptidase, EC 3.4.13.18
   H2O + Gly-Gln <-> Glycine + L-Glutamine  (cytosol_0)
   Genes: RS_RS07040 or RS_RS12120 or RS_RS10660 or RS_RS06910 or RS_RS06910

7. Gly-Cys aminopeptidase, EC 3.4.11.2
   H2O + Gly-Cys <-> Glycine + L-Cysteine  (cytosol_0)
   Genes: RS_RS07040 or RS_RS12120 or RS_RS10660 or RS_RS06910 or RS_RS06910

8. methionyl aminopeptidase
   H2O + gly-glu-L <-> L-Glutamate + Glycine  (cytosol_0)
   Genes: RS_RS07040 or RS_RS12120 or RS_RS10660 or RS_RS06910 or RS_RS06910

9. 10-Formyltetrahydrofolate:L-glutamate ligase (ADP-forming), EC 6.3.2.12, 6.3.2.17
   ATP + L-Glutamate + 10-Formyltetrahydrofolate -> ADP + Phosphate + H+ + 10-Formyl-THF-L-glutamate  (cytosol_0)
   Genes: RS_RS09945 and RS_RS09945

10. L ornithine 2 oxoglutarate aminotransferase, EC 2.6.1.13, 2.6.1.68
   2-Oxoglutarate + Ornithine <-> H2O + L-Glutamate + H+ + 3,4-Dihydro-2H-Pyrrole-2-carboxylate  (cytosol_0)
   Genes: WP_020831927.1

11. methionyl aminopeptidase
   H2O + ala-L-glu-L <-> L-Glutamate + L-Alanine  (cytosol_0)
   Genes: RS_RS07040 or RS_RS12120 or RS_RS10660 or RS_RS06910 or RS_RS06910

12. 4-Hydroxy-L-glutamate:2-oxoglutarate aminotransferase, EC 2.6.1.23
   2-Oxoglutarate + 4-Hydroxy-L-glutamate <-> L-Glutamate + 4-Hydroxy-2-oxoglutarate  (cytosol_0)
   Genes: RS_RS05445 or RS_RS21635 or WP_011004236.1 or WP_011004092.1 or RS_RS05000 or RS_RS20470 or WP_011000962.1 or WP_011001046.1 or WP_011004516.1 or WP_011000196.1 or RS_RS23085

13. gamma glutamyltranspeptidase family protein, EC 2.3.2.2
   L-Glutamate + H+ + L-3-Cyanoalanine -> H2O + CO2 + gamma-Glutamyl-3-aminopropiononitrile  (cytosol_0)
   Genes: RS_RS12540 or RS_RS18475 or RS_RS14630

14. Hydrogenobyrinate  <=> Hydrogenobyrinate a,c diamide
   H2O + 2 ATP + 2 L-Glutamine + Hydrogenobyrinate <-> 2 ADP + PPi + 2 L-Glutamate + H+ + Hydrogenobyrinate diamide  (cytosol_0)
   Genes: WP_011003913.1 or WP_011002312.1 or WP_011003324.1

15. ATP:L-glutamate 1-phosphotransferase, EC 2.7.2.13
   ATP + L-Glutamate + H+ <-> ADP + L-Glutamyl 1-phosphate  (cytosol_0)
   Genes: WP_016726676.1 or RS_RS02860

16. GramNegativeBiomass auto biomass
   0.00309647 TPP + 0.00309647 Cl- + 0.010648 Stearoylcardiolipin (B. subtilis) + 0.00309647 Co2+ + 0.0761465 L-Cysteine + 0.00309647 5-Methyltetrahydrofolate + 0.010648 Diisoheptadecanoylphosphatidylglycerol + 0.00309647 Pyridoxal phosphate + 0.219088 L-Glutamate + RNA transcription + 0.00309647 Putrescine + 0.00309647 10-Formyltetrahydrofolate + 0.00309647 K+ + 0.00309647 S-Adenosyl-L-methionine + Protein biosynthesis + 0.200831 L-Aspartate + 0.00309647 Sulfate + 0.00309647 Fe2+ + 0.00309647 Ubiquinone-8 + 0.0250106 Peptidoglycan polymer (n subunits) + 0.0841036 CTP + 0.010648 Dianteisoheptadecanoylphosphatidylethanolamine + 0.00309647 Zn2+ + 0.154519 L-Phenylalanine + 0.010648 Anteisoheptadecanoylcardiolipin (B. subtilis) + 0.00309647 Mn2+ + 0.00309647 NAD + 0.50987 Glycine + 0.0908319 UTP + 0.010648 Diisoheptadecanoylphosphatidylethanolamine + 0.00309647 GSH + 0.00309647 ACP + 0.00309647 Cu2+ + 0.010648 phosphatidylethanolamine dioctadecanoyl + 0.0250106 Bactoprenyl diphosphate + 0.010648 Isoheptadecanoylcardiolipin (B. subtilis) + 0.0250106 core oligosaccharide lipid A + 0.135407 GTP + 0.0472019 L-Tryptophan + DNA replication + 0.00309647 Calomide + 0.0105718 dATP + 0.285438 L-Lysine + 0.0214639 dGTP + 0.427934 L-Alanine + 0.00309647 Ca2+ + 0.211073 L-Threonine + 0.00309647 FAD + 0.00309647 Tetrahydrofolate + 0.00309647 CoA + 0.00309647 Heme + 0.0792636 L-Histidine + 0.00309647 Riboflavin + 35.5403 H2O + 0.00309647 NADP + 0.246697 L-Arginine + 0.200831 L-Asparagine + 0.241799 L-Isoleucine + 0.179456 L-Serine + 0.00309647 Menaquinone 8 + 0.127801 L-Methionine + 0.120677 L-Tyrosine + 40.1102 ATP + 0.00309647 2-Demethylmenaquinone 8 + 0.352233 L-Valine + 0.0214639 dCTP + 0.0105718 TTP + 0.375389 L-Leucine + 0.00309647 fe3 + 0.010648 Dianteisoheptadecanoylphosphatidylglycerol + 0.010648 Phosphatidylglycerol dioctadecanoyl + 0.184355 L-Proline + 0.00309647 Spermidine + 0.00309647 Siroheme + 0.219088 L-Glutamine + 0.00309647 Mg -> 39.9969 Phosphate + 0.00309647 Cobinamide + 0.0250106 Peptidoglycan polymer (n-1 subunits) + 40 ADP + 40 H+ + Biomass + 0.00309647 apo-ACP + 0.48459 PPi + 0.00309647 Dimethylbenzimidazole  (cytosol_0)

17. Peptidoglycan subunit synthesis
   Undecaprenyl-diphospho-N-acetylmuramoyl--N-acetylglucosamine-L-ala-D-glu-meso-2-6-diaminopimeloyl-D-ala-D-ala + Peptidoglycan polymer (n-1 subunits) <-> Bactoprenyl diphosphate + Peptidoglycan polymer (n subunits)  (cytosol_0)
   Genes: RS_RS14915

18. methionyl aminopeptidase
   H2O + ala-L-Thr-L <-> L-Alanine + L-Threonine  (cytosol_0)
   Genes: RS_RS07040 or RS_RS12120 or RS_RS10660 or RS_RS06910 or RS_RS06910

19. aminopeptidase, EC 3.4.13.18
   H2O + Ala-Gln <-> L-Alanine + L-Glutamine  (cytosol_0)
   Genes: RS_RS07040 or RS_RS12120 or RS_RS10660 or RS_RS06910 or RS_RS06910

20. aminopeptidase, EC 3.4.13.18
   H2O + ala-L-asp-L <-> L-Alanine + L-Aspartate  (cytosol_0)
   Genes: RS_RS07040 or RS_RS12120 or RS_RS10660 or RS_RS06910 or RS_RS06910

21. aminopeptidase, EC 3.4.13.18
   H2O + Ala-His <-> L-Alanine + L-Histidine  (cytosol_0)
   Genes: RS_RS07040 or RS_RS12120 or RS_RS10660 or RS_RS06910 or RS_RS06910

22. methionyl aminopeptidase
   H2O + H+ + met-L-ala-L <-> L-Alanine + L-Methionine  (cytosol_0)
   Genes: RS_RS07040 or RS_RS12120 or RS_RS10660 or RS_RS06910 or RS_RS06910

23. aminopeptidase, EC 3.4.13.18
   H2O + Gly-Met <-> Glycine + L-Methionine  (cytosol_0)
   Genes: RS_RS07040 or RS_RS12120 or RS_RS10660 or RS_RS06910 or RS_RS06910

24. Gly-Leu aminopeptidase, EC 3.4.11.2
   H2O + Gly-Leu <-> Glycine + L-Leucine  (cytosol_0)
   Genes: RS_RS07040 or RS_RS12120 or RS_RS10660 or RS_RS06910 or RS_RS06910

25. Glutathione poly4 glutamyl cysteinylglycine 4 glutamylcysteinyltransferase, EC 2.3.2.15
   GSH + [Glu(-Cys)]n-Gly <-> Glycine + [Glu(-Cys)]n+1-Gly  (cytosol_0)
   Genes: WP_043876648.1 or WP_011002827.1 or WP_011003588.1

26. Glycodeoxycholate amidohydrolase, EC 3.5.1.24
   H2O + Glycodeoxycholate <-> Glycine + Deoxycholate  (cytosol_0)
   Genes: WP_020832026.1 or RS_RS09065 or RS_RS12730 or WP_011002454.1

27. methionyl aminopeptidase
   H2O + gly-asn-L <-> Glycine + L-Asparagine  (cytosol_0)
   Genes: RS_RS07040 or RS_RS12120 or RS_RS10660 or RS_RS06910 or RS_RS06910

28. L-Asparagine:hydroxylamine gamma-aspartyltransferase, EC 2.3.2.7
   H+ + L-Asparagine + Hydroxylamine <-> NH3 + L-Aspartylhydroxamate  (cytosol_0)
   Genes: WP_011001927.1

29. 1-beta-Aspartyl-N-acetyl-D-glucosaminylamine L-asparaginohydrolase, EC 3.2.2.11
   H2O + N4-(Acetyl-beta-D-glucosaminyl)asparagine <-> N-Acetyl-D-glucosamine + L-Asparagine  (cytosol_0)
   Genes: WP_011000943.1

30. Taurodeoxycholate amidohydrolase, EC 3.5.1.24
   H2O + Taurodeoxycholate <-> Taurine + Deoxycholate  (cytosol_0)
   Genes: RS_RS09065 or RS_RS12730 or WP_020832026.1 or WP_011002454.1

31. FMN-dependent monooxygenase (taurine), EC 1.14.14.5
   O2 + Taurine + FMNH2 -> H2O + FMN + H+ + Sulfite + Aminoacetaldehyde  (cytosol_0)
   Genes: WP_011001288.1 or RS_RS06715

32. aldehyde dehydrogenase (aminoacetaldehyde, NAD)
   H2O + NAD + Aminoacetaldehyde -> NADH + Glycine + 2 H+  (cytosol_0)
   Genes: RS_RS07330 or WP_011003018.1 or WP_011004837.1 or RS_RS10585 or RS_RS15715 or WP_011002041.1 or WP_011000128.1 or WP_011001405.1 or RS_RS11800 or WP_011002273.1

33. L-Histidinol:NAD+ oxidoreductase, EC 1.1.1.23
   H2O + 2 NAD + L-Histidinol <-> 2 NADH + 3 H+ + L-Histidine  (cytosol_0)
   Genes: WP_011002857.1 or RS_RS14790

34. thiazole phosphate synthesis
   ATP + L-Tyrosine + L-Cysteine + 1-deoxy-D-xylulose5-phosphate -> H2O + CO2 + PPi + AMP + L-Alanine + 2 H+ + 4-Methyl-5--2-phosphoethyl-thiazole + 4-Hydroxy-benzylalcohol  (cytosol_0)
   Genes: RS_RS00535 and unknown gene and RS_RS00545 and unknown genes and (RS_RS17975 or RS_RS20460)

35. O-Succinyl-L-homoserine succinate-lyase (adding cysteine), EC 2.5.1.48
   Succinate + H+ + Cystathionine <-> L-Cysteine + O-Succinyl-L-homoserine  (cytosol_0)
   Genes: WP_011004079.1

36. S-prenyl-L-cysteine:oxygen oxidoreductase, EC 1.8.3.5
   H2O + O2 + Prenyl-L-cysteine <-> H2O2 + L-Cysteine + Prenal  (cytosol_0)
   Genes: WP_043876714.1

37. L phenylalanine tetrahydrobiopterin oxygen oxidoreductase4 hydroxylating, EC 1.14.16.1
   O2 + L-Phenylalanine + Tetrahydrobiopterin -> L-Tyrosine + 4a-Hydroxytetrahydrobiopterin  (cytosol_0)
   Genes: WP_011003237.1 or RS_RS16810

38. 4a-hydroxytetrahydrobiopterin hydro-lyase, EC 4.2.1.96
   4a-Hydroxytetrahydrobiopterin <-> H2O + Dihydrobiopterin  (cytosol_0)
   Genes: RS_RS16815

39. N-Acyl-L-amino-acid amidohydrolase, EC 3.5.1.14
   H2O + N-Acyl-L-amino acid <-> Carboxylic acid + H+ + L-Amino acid  (cytosol_0)
   Genes: WP_028853019.1

40. Steryl-ester acylhydrolase, EC 3.1.1.13
   H2O + Steryl ester <-> Carboxylic acid + H+ + Sterol  (cytosol_0)
   Genes: RS_RS21100 or WP_011004122.1 or RS_RS21060 or WP_011004130.1

41. O-Acylcarnitine acylhydrolase, EC 3.1.1.28
   H2O + O-Acylcarnitine <-> Carboxylic acid + H+ + Carnitine  (cytosol_0)
   Genes: WP_011004804.1 or WP_011000016.1

42. Aldehyde:oxygen oxidoreductase, EC 1.2.3.1
   H2O + O2 + RCHO <-> H2O2 + Carboxylic acid + H+  (cytosol_0)
   Genes: WP_011000585.1 or WP_028860108.1

43. Acyl-CoA hydrolase, EC 3.1.2.18, 3.1.2.19, 3.1.2.20
   H2O + Acyl-CoA <-> CoA + Carboxylic acid + 2 H+  (cytosol_0)
   Genes: RS_RS02365 or RS_RS18125

44. rxn07056, EC 3.5.1.1, 3.5.1.12, 3.5.1.19
   H2O + Amide <-> NH3 + Carboxylic acid  (cytosol_0)
   Genes: (WP_011001583.1 or RS_RS08270) or RS_RS04570

45. L-Ornithine:2-oxo-acid aminotransferase, EC 2.6.1.13
   Ornithine + 2-Oxo acid <-> H+ + L-Glutamate5-semialdehyde + L-Amino acid  (cytosol_0)
   Genes: WP_020831927.1

46. Biotin synthase, EC 2.8.1.6
   S-Adenosyl-L-methionine + S + Dethiobiotin -> L-Methionine + H+ + BIOT + 5'-Deoxyadenosine  (cytosol_0)
   Genes: RS_RS01305 or WP_011000233.1

47. Biotin-amide amidohydrolase, EC 3.5.1.12
   H2O + Biotin amide <-> NH3 + BIOT  (cytosol_0)
   Genes: RS_RS08270 or WP_011001583.1

48. Methylenediurea aminohydrolase, EC 3.5.3.21
   2 H2O + 2 H+ + Methylenediurea <-> CO2 + 2 NH3 + N-(Hydroxymethyl)urea  (cytosol_0)
   Genes: WP_011003159.1 or RS_RS16405

49. N-(Aminomethyl)urea aminohydrolase, EC 3.5.3.21
   H2O + N-(Aminomethyl)urea <-> NH3 + N-(Hydroxymethyl)urea  (cytosol_0)
   Genes: WP_011003159.1 or RS_RS16405

50. FACOAL160(ISO), EC 6.2.1.3
   ATP + CoA + fa6 -> PPi + AMP + fa6coa  (cytosol_0)
   Genes: RS_RS20875 or RS_RS02190 or WP_011000734.1 or WP_011002763.1 or RS_RS17935 or RS_RS14290 or WP_016724574.1

51. isohexadecanoyl-1-acylglycerol-3-phosphate O-acyltransferase, EC 2.3.1.51
   fa6coa + 1-isohexadecanoyl-sn-glycerol 3-phosphate -> CoA + H+ + 1,2-diisohexadecanoyl-sn-glycerol 3-phosphate  (cytosol_0)
   Genes: RS_RS03420 or WP_011000635.1 or WP_011000481.1

52. isohexadecanoyl-phosphatidate cytidylyltransferase, EC 2.7.7.41
   CTP + 1,2-diisohexadecanoyl-sn-glycerol 3-phosphate <-> PPi + H+ + CDP-1,2-diisohexadecanoylglycerol  (cytosol_0)
   Genes: RS_RS07070 or WP_011001358.1

53. isohexadecanoyl-CDPdiacylglycerol-serine O-phosphatidyltransferase, EC 2.7.8.8
   L-Serine + CDP-1,2-diisohexadecanoylglycerol -> CMP + 2 H+ + Diisohexadecanoylphosphatidylserine  (cytosol_0)
   Genes: RS_RS10400 or WP_011002005.1

54. isohexadecanoyl-phosphatidylserine decarboxylase, EC 4.1.1.65
   2 H+ + Diisohexadecanoylphosphatidylserine <-> CO2 + Diisohexadecanoylphosphatidylethanolamine  (cytosol_0)
   Genes: RS_RS10405

55. isohexadecanoyl-CDPdiacylglycerol:sn-glycerol-3-phosphate 3-phosphatidyltransferase, EC 2.7.8.5
   Glycerol-3-phosphate + CDP-1,2-diisohexadecanoylglycerol <-> CMP + Diisohexadecanoylphosphatidylglycerophosphate  (cytosol_0)
   Genes: WP_011001022.1 or RS_RS05310

56. isohexadecanoyl-Phosphatidylglycerophosphate phosphohydrolase, EC 3.1.3.27
   H2O + Diisohexadecanoylphosphatidylglycerophosphate -> Phosphate + H+ + Diisohexadecanoylphosphatidylglycerol  (cytosol_0)
   Genes: RS_RS13855 or WP_016723757.1

57. isohexadecanoyl-cardiolipin synthase
   2 Diisohexadecanoylphosphatidylglycerol <-> Glycerol + Isohexadecanoylcardiolipin (B. subtilis)  (cytosol_0)
   Genes: RS_RS22980 or RS_RS02330

58. stearoyl-cardiolipin synthase
   2 Phosphatidylglycerol dioctadecanoyl <-> Glycerol + Stearoylcardiolipin (B. subtilis)  (cytosol_0)
   Genes: RS_RS22980 or RS_RS02330

59. isoheptadecanoyl-cardiolipin synthase
   2 Diisoheptadecanoylphosphatidylglycerol <-> Glycerol + Isoheptadecanoylcardiolipin (B. subtilis)  (cytosol_0)
   Genes: RS_RS02330 or RS_RS22980

60. anteisoheptadecanoyl-cardiolipin synthase
   2 Dianteisoheptadecanoylphosphatidylglycerol <-> Glycerol + Anteisoheptadecanoylcardiolipin (B. subtilis)  (cytosol_0)
   Genes: RS_RS22980 or RS_RS02330

61. myristoyl-cardiolipin synthase
   2 Phosphatidylglycerol ditetradecanoyl <-> Glycerol + Myristoylcardiolipin (B. subtilis)  (cytosol_0)
   Genes: RS_RS02330 or RS_RS22980

62. isopentadecanoyl-cardiolipin synthase
   2 Diisopentadecanoylphosphatidylglycerol <-> Glycerol + Isopentadecanoylcardiolipin (B. subtilis)  (cytosol_0)
   Genes: RS_RS22980 or RS_RS02330

63. palmitoyl-cardiolipin synthase
   2 Phosphatidylglycerol dihexadecanoyl <-> Glycerol + Palmitoylcardiolipin (B. subtilis)  (cytosol_0)
   Genes: RS_RS22980 or RS_RS02330

64. isotetradecanoyl-cardiolipin synthase
   2 Diisotetradecanoylphosphatidylglycerol <-> Glycerol + Isotetradecanoylcardiolipin (B. subtilis)  (cytosol_0)
   Genes: RS_RS02330 or RS_RS22980

65. anteisopentadecanoyl-cardiolipin synthase
   2 Dianteisopentadecanoylphosphatidylglycerol <-> Glycerol + Anteisopentadecanoylcardiolipin (B. subtilis)  (cytosol_0)
   Genes: RS_RS22980 or RS_RS02330

66. isohexadecanoyl-Diacylglycerol kinase, EC 2.7.1.107
   ATP + 1,2-Diisohexadecanoyl-sn-glycerol <-> ADP + 1,2-diisohexadecanoyl-sn-glycerol 3-phosphate  (cytosol_0)
   Genes: RS_RS10460 or WP_043876833.1 or WP_016727051.1 or WP_011000898.1

67. isohexadecanoyl-glycerol-3-phosphate O-acyltransferase, EC 2.3.1.15
   Glycerol-3-phosphate + fa6coa -> CoA + 1-isohexadecanoyl-sn-glycerol 3-phosphate  (cytosol_0)
   Genes: WP_011002461.1 or (RS_RS05195 and RS_RS12765)

68. 14-methyl-pentadecanoyl-ACP:[acyl-carrier-protein] transferase, EC 2.3.1.0
   CoA + 2 H+ + 14-methyl-pentadecanoyl-ACP <-> fa6coa + ACP  (cytosol_0)
   Genes: WP_011001003.1 or RS_RS05205

69. Acyl carrier protein acetyltransferase
   CoA + Myristoyl-ACP <-> Myristoyl-CoA + ACP  (cytosol_0)
   Genes: WP_011001003.1 or RS_RS05205

70. myristoyl-glycerol-3-phosphate O-acyltransferase, EC 2.3.1.15
   Glycerol-3-phosphate + Myristoyl-CoA -> CoA + 1-tetradecanoyl-sn-glycerol 3-phosphate  (cytosol_0)
   Genes: WP_011002461.1 or (RS_RS12765 and RS_RS05195)

71. 1-tetradecanoyl-sn-glycerol 3-phosphate O-acyltransferase (n-C14:0), EC 2.3.1.51
   H+ + Myristoyl-ACP + 1-tetradecanoyl-sn-glycerol 3-phosphate -> ACP + 1,2-ditetradecanoyl-sn-glycerol 3-phosphate  (cytosol_0)
   Genes: WP_011000481.1 or WP_011000635.1 or RS_RS03420

72. stearyl-ACP:[acyl-carrier-protein] transferase, EC 2.3.1.3
   CoA + H+ + Octodecanoyl-ACP <-> strcoa + ACP  (cytosol_0)
   Genes: WP_011001003.1 or RS_RS05205

73. stearoyl-1-acylglycerol-3-phosphate O-acyltransferase, EC 2.3.1.51
   H+ + strcoa + 1-octadecanoyl-sn-glycerol 3-phosphate -> CoA + 1,2-dioctadecanoyl-sn-glycerol 3-phosphate  (cytosol_0)
   Genes: RS_RS03420 or WP_011000635.1 or WP_011000481.1

74. CDP-diacylglycerol synthetase (n-C18:0), EC 2.7.7.41
   CTP + 1,2-dioctadecanoyl-sn-glycerol 3-phosphate <-> PPi + H+ + CDP-1,2-dioctadecanoylglycerol  (cytosol_0)
   Genes: WP_011001358.1 or RS_RS07070

75. Phosphatidylserine syntase (n-C18:0), EC 2.7.8.8
   L-Serine + CDP-1,2-dioctadecanoylglycerol -> CMP + 2 H+ + phosphatidylserine dioctadecanoyl  (cytosol_0)
   Genes: WP_011002005.1 or RS_RS10400

76. Phosphatidylserine decarboxylase (n-C18:0), EC 4.1.1.65
   2 H+ + phosphatidylserine dioctadecanoyl <-> CO2 + phosphatidylethanolamine dioctadecanoyl  (cytosol_0)
   Genes: RS_RS10405

77. Phosphatidylglycerol synthase (n-C18:0), EC 2.7.8.5
   Glycerol-3-phosphate + CDP-1,2-dioctadecanoylglycerol <-> CMP + Phosphatidylglycerophosphate dioctadecanoyl  (cytosol_0)
   Genes: RS_RS05310 or WP_011001022.1

78. phosphatidylglycerol phosphate phosphatase (n-C18:0), EC 3.1.3.27
   H2O + Phosphatidylglycerophosphate dioctadecanoyl -> Phosphate + H+ + Phosphatidylglycerol dioctadecanoyl  (cytosol_0)
   Genes: WP_016723757.1 or RS_RS13855

79. diacylglycerol kinase (n-C18:0), EC 2.7.1.107
   ATP + 1,2-Diacyl-sn-glycerol dioctadecanoyl <-> ADP + 1,2-dioctadecanoyl-sn-glycerol 3-phosphate  (cytosol_0)
   Genes: WP_016727051.1 or RS_RS10460 or WP_043876833.1 or WP_011000898.1

80. 13-methyl-tetra-decanoyl-ACP:[acyl-carrier-protein] transferase, EC 2.3.1.0
   CoA + 2 H+ + 13-methyl-tetra-decanoyl-ACP <-> fa3coa + ACP  (cytosol_0)
   Genes: WP_011001003.1 or RS_RS05205

81. isopentadecanoyl-glycerol-3-phosphate O-acyltransferase, EC 2.3.1.15
   Glycerol-3-phosphate + fa3coa -> CoA + 1-isopentadecanoyl-sn-glycerol 3-phosphate  (cytosol_0)
   Genes: WP_011002461.1 or (RS_RS12765 and RS_RS05195)

82. isopentadecanoyl-1-acylglycerol-3-phosphate O-acyltransferase, EC 2.3.1.51
   fa3coa + 1-isopentadecanoyl-sn-glycerol 3-phosphate -> CoA + H+ + 1,2-diisopentadecanoyl-sn-glycerol 3-phosphate  (cytosol_0)
   Genes: RS_RS03420 or WP_011000635.1 or WP_011000481.1

83. isopentadecanoyl-Diacylglycerol kinase, EC 2.7.1.107
   ATP + 1,2-Diisopentadecanoyl-sn-glycerol <-> ADP + 1,2-diisopentadecanoyl-sn-glycerol 3-phosphate  (cytosol_0)
   Genes: WP_011000898.1 or RS_RS10460 or WP_043876833.1 or WP_016727051.1

84. isopentadecanoyl-phosphatidate cytidylyltransferase, EC 2.7.7.41
   CTP + 1,2-diisopentadecanoyl-sn-glycerol 3-phosphate <-> PPi + H+ + CDP-1,2-diisopentadecanoylglycerol  (cytosol_0)
   Genes: WP_011001358.1 or RS_RS07070

85. isopentadecanoyl-CDPdiacylglycerol:sn-glycerol-3-phosphate 3-phosphatidyltransferase, EC 2.7.8.5
   Glycerol-3-phosphate + CDP-1,2-diisopentadecanoylglycerol <-> CMP + Diisopentadecanoylphosphatidylglycerophosphate  (cytosol_0)
   Genes: RS_RS05310 or WP_011001022.1

86. isopentadecanoyl-Phosphatidylglycerophosphate phosphohydrolase, EC 3.1.3.27
   H2O + Diisopentadecanoylphosphatidylglycerophosphate -> Phosphate + H+ + Diisopentadecanoylphosphatidylglycerol  (cytosol_0)
   Genes: WP_016723757.1 or RS_RS13855

87. isopentadecanoyl-CDPdiacylglycerol-serine O-phosphatidyltransferase, EC 2.7.8.8
   L-Serine + CDP-1,2-diisopentadecanoylglycerol -> CMP + 2 H+ + Diisopentadecanoylphosphatidylserine  (cytosol_0)
   Genes: WP_011002005.1 or RS_RS10400

88. isopentadecanoyl-phosphatidylserine decarboxylase, EC 4.1.1.65
   2 H+ + Diisopentadecanoylphosphatidylserine <-> CO2 + Diisopentadecanoylphosphatidylethanolamine  (cytosol_0)
   Genes: RS_RS10405

89. 2-methylbutanoyl-CoA:[acyl-carrier-protein] transferase, EC 2.3.1.0
   2-Methylbutyryl-CoA + ACP <-> CoA + H+ + 2-methylbutyryl-ACP  (cytosol_0)
   Genes: RS_RS05205 or WP_011001003.1

90. 4-methyl-3-oxo-hexanoyl-ACP:malonyl-[acyl-carrier-protein] C-acyltransferase (decarboxylating), EC 2.3.1.0
   Malonyl-acyl-carrierprotein- + 2-methylbutyryl-ACP -> CO2 + ACP + 4-methyl-3-oxo-hexanoyl-ACP  (cytosol_0)
   Genes: RS_RS05220 and RS_RS05200

91. 2-methylpropionyl-CoA:[acyl-carrier-protein] transferase, EC 2.3.1.0
   Isobutyryl-CoA + ACP <-> CoA + H+ + isobutyryl-ACP  (cytosol_0)
   Genes: RS_RS05205 or WP_011001003.1

92. 2-methylpropionyl-ACP:malonyl-[acyl-carrier-protein] C-acyltransferase (decarboxylating), EC 2.3.1.0
   Malonyl-acyl-carrierprotein- + isobutyryl-ACP -> CO2 + ACP + 4-methyl-3-oxo-pentanoyl-ACP  (cytosol_0)
   Genes: RS_RS05200 and RS_RS05220

93. 14-methyl-hexa-decanoyl-ACP:[acyl-carrier-protein] transferase, EC 2.3.1.0
   CoA + 2 H+ + 14-methyl-hexa-decanoyl-ACP <-> fa12coa + ACP  (cytosol_0)
   Genes: WP_011001003.1 or RS_RS05205

94. anteisoheptadecanoyl-1-acylglycerol-3-phosphate O-acyltransferase, EC 2.3.1.51
   fa12coa + 1-anteisoheptadecanoyl-sn-glycerol 3-phosphate -> CoA + H+ + 1,2-dianteisoheptadecanoyl-sn-glycerol 3-phosphate  (cytosol_0)
   Genes: RS_RS03420 or WP_011000481.1 or WP_011000635.1

95. anteisoheptadecanoyl-Diacylglycerol kinase, EC 2.7.1.107
   ATP + 1,2-Dianteisoheptadecanoyl-sn-glycerol <-> ADP + 1,2-dianteisoheptadecanoyl-sn-glycerol 3-phosphate  (cytosol_0)
   Genes: WP_016727051.1 or WP_043876833.1 or RS_RS10460 or WP_011000898.1

96. anteisoheptadecanoyl-phosphatidate cytidylyltransferase, EC 2.7.7.41
   CTP + 1,2-dianteisoheptadecanoyl-sn-glycerol 3-phosphate <-> PPi + H+ + CDP-1,2-dianteisoheptadecanoylglycerol  (cytosol_0)
   Genes: RS_RS07070 or WP_011001358.1

97. anteisoheptadecanoyl-CDPdiacylglycerol-serine O-phosphatidyltransferase, EC 2.7.8.8
   L-Serine + CDP-1,2-dianteisoheptadecanoylglycerol -> CMP + 2 H+ + Dianteisoheptadecanoylphosphatidylserine  (cytosol_0)
   Genes: RS_RS10400 or WP_011002005.1

98. anteisoheptadecanoyl-phosphatidylserine decarboxylase, EC 4.1.1.65
   2 H+ + Dianteisoheptadecanoylphosphatidylserine <-> CO2 + Dianteisoheptadecanoylphosphatidylethanolamine  (cytosol_0)
   Genes: RS_RS10405

99. anteisoheptadecanoyl-CDPdiacylglycerol:sn-glycerol-3-phosphate 3-phosphatidyltransferase, EC 2.7.8.5
   Glycerol-3-phosphate + CDP-1,2-dianteisoheptadecanoylglycerol <-> CMP + Dianteisoheptadecanoylphosphatidylglycerophosphate  (cytosol_0)
   Genes: WP_011001022.1 or RS_RS05310

100. anteisoheptadecanoyl-Phosphatidylglycerophosphate phosphohydrolase, EC 3.1.3.27
   H2O + Dianteisoheptadecanoylphosphatidylglycerophosphate -> Phosphate + H+ + Dianteisoheptadecanoylphosphatidylglycerol  (cytosol_0)
   Genes: WP_016723757.1 or RS_RS13855

101. anteisoheptadecanoyl-glycerol-3-phosphate O-acyltransferase, EC 2.3.1.15
   Glycerol-3-phosphate + fa12coa -> CoA + 1-anteisoheptadecanoyl-sn-glycerol 3-phosphate  (cytosol_0)
   Genes: WP_011002461.1 or (RS_RS05195 and RS_RS12765)

102. 12-methyl-tetra-decanoyl-ACP:[acyl-carrier-protein] transferase, EC 2.3.1.0
   CoA + 2 H+ + 12-methyl-tetra-decanoyl-ACP <-> fa4coa + ACP  (cytosol_0)
   Genes: WP_011001003.1 or RS_RS05205

103. anteisopentadecanoyl-glycerol-3-phosphate O-acyltransferase, EC 2.3.1.15
   Glycerol-3-phosphate + fa4coa -> CoA + 1-anteisopentadecanoyl-sn-glycerol 3-phosphate  (cytosol_0)
   Genes: WP_011002461.1 or (RS_RS12765 and RS_RS05195)

104. anteisopentadecanoyl-1-acylglycerol-3-phosphate O-acyltransferase, EC 2.3.1.51
   fa4coa + 1-anteisopentadecanoyl-sn-glycerol 3-phosphate -> CoA + H+ + 1,2-dianteisopentadecanoyl-sn-glycerol 3-phosphate  (cytosol_0)
   Genes: WP_011000481.1 or WP_011000635.1 or RS_RS03420

105. anteisopentadecanoyl-phosphatidate cytidylyltransferase, EC 2.7.7.41
   CTP + 1,2-dianteisopentadecanoyl-sn-glycerol 3-phosphate <-> PPi + H+ + CDP-1,2-dianteisopentadecanoylglycerol  (cytosol_0)
   Genes: WP_011001358.1 or RS_RS07070

106. anteisopentadecanoyl-CDPdiacylglycerol-serine O-phosphatidyltransferase, EC 2.7.8.8
   L-Serine + CDP-1,2-dianteisopentadecanoylglycerol -> CMP + 2 H+ + Dianteisopentadecanoylphosphatidylserine  (cytosol_0)
   Genes: RS_RS10400 or WP_011002005.1

107. anteisopentadecanoyl-phosphatidylserine decarboxylase, EC 4.1.1.65
   2 H+ + Dianteisopentadecanoylphosphatidylserine <-> CO2 + Dianteisopentadecanoylphosphatidylethanolamine  (cytosol_0)
   Genes: RS_RS10405

108. anteisopentadecanoyl-CDPdiacylglycerol:sn-glycerol-3-phosphate 3-phosphatidyltransferase, EC 2.7.8.5
   Glycerol-3-phosphate + CDP-1,2-dianteisopentadecanoylglycerol <-> CMP + Dianteisopentadecanoylphosphatidylglycerophosphate  (cytosol_0)
   Genes: RS_RS05310 or WP_011001022.1

109. anteisopentadecanoyl-Phosphatidylglycerophosphate phosphohydrolase, EC 3.1.3.27
   H2O + Dianteisopentadecanoylphosphatidylglycerophosphate -> Phosphate + H+ + Dianteisopentadecanoylphosphatidylglycerol  (cytosol_0)
   Genes: RS_RS13855 or WP_016723757.1

110. anteisopentadecanoyl-Diacylglycerol kinase, EC 2.7.1.107
   ATP + 1,2-Dianteisopentadecanoyl-sn-glycerol <-> ADP + 1,2-dianteisopentadecanoyl-sn-glycerol 3-phosphate  (cytosol_0)
   Genes: WP_016727051.1 or WP_043876833.1 or RS_RS10460 or WP_011000898.1

111. 12-methyl-tridecanoyl-ACP:[acyl-carrier-protein] transferase, EC 2.3.1.0
   CoA + 2 H+ + 12-methyl-tridecanoyl-ACP <-> fa1coa + ACP  (cytosol_0)
   Genes: RS_RS05205 or WP_011001003.1

112. isotetradecanoyl-1-acylglycerol-3-phosphate O-acyltransferase, EC 2.3.1.51
   fa1coa + 1-isotetradecanoyl-sn-glycerol 3-phosphate -> CoA + H+ + 1,2-diisotetradecanoyl-sn-glycerol 3-phosphate  (cytosol_0)
   Genes: RS_RS03420 or WP_011000481.1 or WP_011000635.1

113. isotetradecanoyl-phosphatidate cytidylyltransferase, EC 2.7.7.41
   CTP + 1,2-diisotetradecanoyl-sn-glycerol 3-phosphate <-> PPi + H+ + CDP-1,2-diisotetradecanoylglycerol  (cytosol_0)
   Genes: WP_011001358.1 or RS_RS07070

114. isotetradecanoyl-CDPdiacylglycerol-serine O-phosphatidyltransferase, EC 2.7.8.8
   L-Serine + CDP-1,2-diisotetradecanoylglycerol -> CMP + 2 H+ + Diisotetradecanoylphosphatidylserine  (cytosol_0)
   Genes: WP_011002005.1 or RS_RS10400

115. isotetradecanoyl-phosphatidylserine decarboxylase, EC 4.1.1.65
   2 H+ + Diisotetradecanoylphosphatidylserine <-> CO2 + Diisotetradecanoylphosphatidylethanolamine  (cytosol_0)
   Genes: RS_RS10405

116. isotetradecanoyl-CDPdiacylglycerol:sn-glycerol-3-phosphate 3-phosphatidyltransferase, EC 2.7.8.5
   Glycerol-3-phosphate + CDP-1,2-diisotetradecanoylglycerol <-> CMP + Diisotetradecanoylphosphatidylglycerophosphate  (cytosol_0)
   Genes: WP_011001022.1 or RS_RS05310

117. isotetradecanoyl-Phosphatidylglycerophosphate phosphohydrolase, EC 3.1.3.27
   H2O + Diisotetradecanoylphosphatidylglycerophosphate -> Phosphate + H+ + Diisotetradecanoylphosphatidylglycerol  (cytosol_0)
   Genes: RS_RS13855 or WP_016723757.1

118. isotetradecanoyl-Diacylglycerol kinase, EC 2.7.1.107
   ATP + 1,2-Diisotetradecanoyl-sn-glycerol <-> ADP + 1,2-diisotetradecanoyl-sn-glycerol 3-phosphate  (cytosol_0)
   Genes: WP_011000898.1 or RS_RS10460 or WP_043876833.1 or WP_016727051.1

119. isotetradecanoyl-glycerol-3-phosphate O-acyltransferase, EC 2.3.1.15
   Glycerol-3-phosphate + fa1coa -> CoA + 1-isotetradecanoyl-sn-glycerol 3-phosphate  (cytosol_0)
   Genes: WP_011002461.1 or (RS_RS05195 and RS_RS12765)

120. 15-methyl-hexa-decanoyl-ACP:[acyl-carrier-protein] transferase, EC 2.3.1.0
   CoA + 2 H+ + 15-methyl-hexa-decanoyl-ACP <-> fa11coa + ACP  (cytosol_0)
   Genes: WP_011001003.1 or RS_RS05205

121. isoheptadecanoyl-glycerol-3-phosphate O-acyltransferase, EC 2.3.1.15
   Glycerol-3-phosphate + fa11coa -> CoA + 1-isoheptadecanoyl-sn-glycerol 3-phosphate  (cytosol_0)
   Genes: WP_011002461.1 or (RS_RS05195 and RS_RS12765)

122. isoheptadecanoyl-1-acylglycerol-3-phosphate O-acyltransferase, EC 2.3.1.51
   fa11coa + 1-isoheptadecanoyl-sn-glycerol 3-phosphate -> CoA + H+ + 1,2-diisoheptadecanoyl-sn-glycerol 3-phosphate  (cytosol_0)
   Genes: RS_RS03420 or WP_011000635.1 or WP_011000481.1

123. isoheptadecanoyl-Diacylglycerol kinase, EC 2.7.1.107
   ATP + 1,2-Diisoheptadecanoyl-sn-glycerol <-> ADP + 1,2-diisoheptadecanoyl-sn-glycerol 3-phosphate  (cytosol_0)
   Genes: RS_RS10460 or WP_043876833.1 or WP_016727051.1 or WP_011000898.1

124. isoheptadecanoyl-phosphatidate cytidylyltransferase, EC 2.7.7.41
   CTP + 1,2-diisoheptadecanoyl-sn-glycerol 3-phosphate <-> PPi + H+ + CDP-1,2-diisoheptadecanoylglycerol  (cytosol_0)
   Genes: WP_011001358.1 or RS_RS07070

125. isoheptadecanoyl-CDPdiacylglycerol-serine O-phosphatidyltransferase, EC 2.7.8.8
   L-Serine + CDP-1,2-diisoheptadecanoylglycerol -> CMP + 2 H+ + Diisoheptadecanoylphosphatidylserine  (cytosol_0)
   Genes: WP_011002005.1 or RS_RS10400

126. isoheptadecanoyl-phosphatidylserine decarboxylase, EC 4.1.1.65
   2 H+ + Diisoheptadecanoylphosphatidylserine <-> CO2 + Diisoheptadecanoylphosphatidylethanolamine  (cytosol_0)
   Genes: RS_RS10405

127. isoheptadecanoyl-CDPdiacylglycerol:sn-glycerol-3-phosphate 3-phosphatidyltransferase, EC 2.7.8.5
   Glycerol-3-phosphate + CDP-1,2-diisoheptadecanoylglycerol <-> CMP + Diisoheptadecanoylphosphatidylglycerophosphate  (cytosol_0)
   Genes: RS_RS05310 or WP_011001022.1

128. isoheptadecanoyl-Phosphatidylglycerophosphate phosphohydrolase, EC 3.1.3.27
   H2O + Diisoheptadecanoylphosphatidylglycerophosphate -> Phosphate + H+ + Diisoheptadecanoylphosphatidylglycerol  (cytosol_0)
   Genes: WP_016723757.1 or RS_RS13855

129. 3-methylbutanoyl-CoA:[acyl-carrier-protein] transferase, EC 2.3.1.0
   Isovaleryl-CoA + ACP <-> CoA + H+ + isovaleryl-ACP  (cytosol_0)
   Genes: RS_RS05205 or WP_011001003.1

130. 3-methylbutanoyl-ACP:malonyl-[acyl-carrier-protein] C-acyltransferase (decarboxylating), EC 2.3.1.0
   Malonyl-acyl-carrierprotein- + isovaleryl-ACP -> CO2 + ACP + 5-methyl-3-oxo-hexanoyl-ACP  (cytosol_0)
   Genes: RS_RS05220 and RS_RS05200

131. fatty-acyl-ACP synthase (n-C14:0ACP), mitochondrial
   H2O + ACP + 2 NADP + Myristoyl-ACP + CO2 -> Malonyl-acyl-carrierprotein- + Dodecanoyl-ACP + 2 H+ + 2 NADPH  (cytosol_0)
   Genes: unknown gene

132. 1-tetradecanoyl-sn-glycerol 3-phosphate O-acyltransferase (n-C12:0), EC 2.3.1.51
   H+ + Dodecanoyl-ACP + 1-dodecanoyl-sn-glycerol 3-phosphate -> ACP + 1,2-didodecanoyl-sn-glycerol 3-phosphate  (cytosol_0)
   Genes: RS_RS03420 or WP_011000635.1 or WP_011000481.1

133. CDP-diacylglycerol synthetase (n-C12:0), EC 2.7.7.41
   CTP + 1,2-didodecanoyl-sn-glycerol 3-phosphate <-> PPi + H+ + CDP-1,2-didodecanoylglycerol  (cytosol_0)
   Genes: WP_011001358.1 or RS_RS07070

134. Phosphatidylserine syntase (n-C12:0), EC 2.7.8.8
   L-Serine + CDP-1,2-didodecanoylglycerol -> CMP + 2 H+ + phosphatidylserine didodecanoyl  (cytosol_0)
   Genes: RS_RS10400 or WP_011002005.1

135. Phosphatidylserine decarboxylase (n-C12:0), EC 4.1.1.65
   2 H+ + phosphatidylserine didodecanoyl <-> CO2 + phosphatidylethanolamine didodecanoyl  (cytosol_0)
   Genes: RS_RS10405

136. Phosphatidylglycerol synthase (n-C12:0), EC 2.7.8.5
   Glycerol-3-phosphate + CDP-1,2-didodecanoylglycerol <-> CMP + Phosphatidylglycerophosphate didodecanoyl  (cytosol_0)
   Genes: WP_011001022.1 or RS_RS05310

137. phosphatidylglycerol phosphate phosphatase (n-C14:0), EC 3.1.3.27
   H2O + Phosphatidylglycerophosphate didodecanoyl -> Phosphate + H+ + Phosphatidylglycerol didodecanoyl  (cytosol_0)
   Genes: WP_016723757.1 or RS_RS13855

138. diacylglycerol kinase (n-C12:0), EC 2.7.1.107
   ATP + 1,2-Diacyl-sn-glycerol didodecanoyl <-> ADP + 1,2-didodecanoyl-sn-glycerol 3-phosphate  (cytosol_0)
   Genes: WP_016727051.1 or RS_RS10460 or WP_043876833.1 or WP_011000898.1

139. glycerol-3-phosphate acyltransferase (C12:0), EC 2.3.1.15
   Glycerol-3-phosphate + Dodecanoyl-ACP -> ACP + 1-dodecanoyl-sn-glycerol 3-phosphate  (cytosol_0)
   Genes: WP_011002461.1 or (RS_RS12765 and RS_RS05195)

140. Lysophospholipase L1 (2-acylglycerophosphotidate, n-C12:0) (periplasm), EC 3.1.1.5
   H2O + 1-dodecanoyl-sn-glycerol 3-phosphate <-> H+ + Glycerol-3-phosphate + ddca  (cytosol_0)
   Genes: RS_RS11630 or RS_RS16765 or WP_011002244.1

141. Lysophospholipase L2 (2-acylglycerophosphotidate, n-C12:0), EC 3.1.1.5
   H2O + 2-dodecanoyl-sn-glycerol 3-phosphate <-> 2 H+ + Glycerol-3-phosphate + ddca  (cytosol_0)
   Genes: RS_RS16765 or WP_011002244.1 or RS_RS11630

142. Lysophospholipase L2 (2-acylglycerophosphotidate, n-C18:1), EC 3.1.1.5
   H2O + 2-octadec-11-enoyl-sn-glycerol 3-phosphate <-> 2 H+ + Glycerol-3-phosphate + octadecenoate  (cytosol_0)
   Genes: RS_RS11630 or RS_RS16765 or WP_011002244.1

143. Lysophospholipase L1 (2-acylglycerophosphotidate, n-C18:1) (periplasm), EC 3.1.1.5
   H2O + 1-octadec-11-enoyl-sn-glycerol 3-phosphate <-> 2 H+ + Glycerol-3-phosphate + octadecenoate  (cytosol_0)
   Genes: RS_RS16765 or WP_011002244.1 or RS_RS11630

144. Lysophospholipase L1 (2-acylglycerophosphotidate, n-C16:0) (periplasm), EC 3.1.1.5
   H2O + 1-hexadecanoyl-sn-glycerol 3-phosphate <-> 2 H+ + Glycerol-3-phosphate + Palmitate  (cytosol_0)
   Genes: RS_RS11630 or RS_RS16765 or WP_011002244.1

145. glycerol-3-phosphate acyltransferase (C18:0), EC 2.3.1.15
   H+ + Glycerol-3-phosphate + Octadecanoyl-ACP -> ACP + 1-octadecanoyl-sn-glycerol 3-phosphate  (cytosol_0)
   Genes: WP_011002461.1 or (RS_RS12765 and RS_RS05195)

146. Lysophospholipase L1 (2-acylglycerophosphotidate, n-C18:0) (periplasm), EC 3.1.1.5
   H2O + 1-octadecanoyl-sn-glycerol 3-phosphate <-> H+ + Glycerol-3-phosphate + ocdca  (cytosol_0)
   Genes: WP_011002244.1 or RS_RS16765 or RS_RS11630

147. Phosphatidylglycerol synthase (n-C16:0), EC 2.7.8.5
   Glycerol-3-phosphate + CDP-1,2-dihexadecanoylglycerol <-> CMP + Phosphatidylglycerophosphate dihexadecanoyl  (cytosol_0)
   Genes: RS_RS05310 or WP_011001022.1

148. phosphatidylglycerol phosphate phosphatase (n-C16:0), EC 3.1.3.27
   H2O + Phosphatidylglycerophosphate dihexadecanoyl -> Phosphate + H+ + Phosphatidylglycerol dihexadecanoyl  (cytosol_0)
   Genes: WP_016723757.1 or RS_RS13855

149. Phosphatidylglycerol synthase (n-C18:1), EC 2.7.8.5
   Glycerol-3-phosphate + CDP-1,2-dioctadec-11-enoylglycerol <-> CMP + Phosphatidylglycerophosphate dioctadec-11-enoyl  (cytosol_0)
   Genes: RS_RS05310 or WP_011001022.1

150. phosphatidylglycerol phosphate phosphatase (n-C18:1), EC 3.1.3.27
   H2O + Phosphatidylglycerophosphate dioctadec-11-enoyl -> Phosphate + H+ + Phosphatidylglycerol dioctadec-11-enoyl  (cytosol_0)
   Genes: WP_016723757.1 or RS_RS13855

151. Lysophospholipase L2 (2-acylglycerophosphotidate, n-C18:0), EC 3.1.1.5
   H2O + 2-octadecanoyl-sn-glycerol 3-phosphate <-> 2 H+ + Glycerol-3-phosphate + ocdca  (cytosol_0)
   Genes: RS_RS11630 or RS_RS16765 or WP_011002244.1

152. sn-glycerol 3-phosphate:ubiquinone oxidoreductase, EC 1.1.5.3
   Glycerol-3-phosphate + Q <-> Glycerone-phosphate + QH2  (cytosol_0)
   Genes: WP_011002938.1

153. sn-glycerol 3-phosphate:quinone oxidoreductase, EC 1.1.5.3
   Glycerol-3-phosphate + Chinone <-> Glycerone-phosphate + Quinol  (cytosol_0)
   Genes: WP_011002938.1

154. Glycerone phosphate phosphohydrolase (alkaline optimum), EC 3.1.3.1, 3.1.3.2
   H2O + Glycerone-phosphate -> Phosphate + Glycerone  (cytosol_0)
   Genes: RS_RS00485 or WP_011000065.1 or WP_011000064.1 or RS_RS00480

155. alpha,beta-Dihydroxyethyl-TPP:formaldehyde glycolaldehydetransferase, EC 2.2.1.3
   Formaldehyde + 2-(1,2-Dihydroxyethyl)-TPP <-> TPP + Glycerone  (cytosol_0)
   Genes: WP_011002149.1

156. D xylulose 5 phosphate thiamin diphosphate glycolaldehydetransferase, EC 2.2.1.1, 2.2.1.3
   TPP + D-Xylulose5-phosphate <-> Glyceraldehyde3-phosphate + 2-(1,2-Dihydroxyethyl)-TPP  (cytosol_0)
   Genes: WP_011002149.1

157. 2-Acetolactate pyruvate-lyase (carboxylating), EC 2.2.1.6
   TPP + ALCTT <-> Pyruvate + 2-Hydroxyethyl-ThPP  (cytosol_0)
   Genes: (RS_RS10420 and (RS_RS10415 or ilvN)) or WP_011002008.1

158. 2-Dehydro-3-deoxy-D-fuconate glycolaldehyde, EC 4.1.2.18
   2-Dehydro-3-deoxy-D-fuconate <-> Pyruvate + D-Lactaldehyde  (cytosol_0)
   Genes: WP_043876654.1

159. O carbamoyl L serine ammonia lyase decarboxylating pyruvate forming, EC 4.3.1.13
   H2O + H+ + O-Carbamoyl-L-serine <-> CO2 + 2 NH3 + Pyruvate  (cytosol_0)
   Genes: WP_011003180.1 or WP_011003364.1

160. D-Amino acid dehydrogenase, EC 1.4.99.1
   H2O + FAD + H+ + D-Alanine <-> NH3 + Pyruvate + FADH2  (cytosol_0)
   Genes: WP_011002189.1 or RS_RS02525 or WP_011000878.1 or RS_RS04605

161. (S)-2-Aceto-2-hydroxybutanoate pyruvate-lyase (carboxylating), EC 2.2.1.6
   2-Oxobutyrate + 2-Hydroxyethyl-ThPP <-> TPP + 2-Aceto-2-hydroxybutanoate  (cytosol_0)
   Genes: ((RS_RS10415 or ilvN) and RS_RS10420) or WP_011002008.1

162. Nitrous-oxide:(acceptor) oxidoreductase (NO-forming), EC 1.7.99.7
   Quinol + 2 NO <-> H2O + Chinone + Nitrous oxide  (cytosol_0)
   Genes: RS_RS24370

163. Nitrogen:(NAD) oxidoreductase (N2O-forming), EC 1.7.99.6
   NADH + H+ + Nitrous oxide -> H2O + NAD + N2  (cytosol_0)
   Genes: RS_RS23720

164. Lysophospholipase L2 (2-acylglycerophosphotidate, n-C16:1), EC 3.1.1.5
   H2O + 2-hexadec-9-enoyl-sn-glycerol 3-phosphate <-> 2 H+ + Glycerol-3-phosphate + hexadecenoate  (cytosol_0)
   Genes: WP_011002244.1 or RS_RS16765 or RS_RS11630

165. glycerol-3-phosphate dehydrogenase (menaquinone-8), EC 1.1.99.5
   Glycerol-3-phosphate + Menaquinone 8 -> Glycerone-phosphate + Menaquinol 8  (cytosol_0)
   Genes: RS_RS15300

166. fumarate reductase, EC 1.3.99.1
   Fumarate + Menaquinol 8 <-> Succinate + Menaquinone 8  (cytosol_0)
   Genes: (RS_RS10020 or WP_011001929.1) or unknown genes and RS_RS10025 and unknown gene and RS_RS10030) or ((WP_011001929.1 or RS_RS10020) and RS_RS10015)